Ubiquinone and other terpenoid-quinone biosynthesis in Escherichia coli MS 124 1
Subsystem of AGORA2 Escherichia coli MS 124 1, a genome-scale metabolic model of Escherichia coli MS 124 1, version 2.01. It holds 28 reactions and 17 genes.

- 2-Octaprenyl-3-methyl-6-methoxy-1,4-benzoquinone + NADPH + O2 => H2O + NADP+ + 2-Octaprenyl-3-methyl-5-hydroxy-6-methoxy-1,4-benzoquinone in the cytosol. oxidoreductase (EC 1.14.13.-), encoded by 679205.4.676_16.peg.
- S-Adenosyl-L-methionine + 2-Octaprenyl-3-methyl-5-hydroxy-6-methoxy-1,4-benzoquinone <=> S-Adenosyl-L-homocysteine + Ubiquinone-8 in the cytosol. 3-demethylubiquinone-9 3-o-methyltransferase (EC 2.1.1.64), encoded by 679205.4.1830_11.peg or 679205.4.1830_11.peg.
- S-Adenosyl-L-homocysteine + Menaquinol 7 + NADP+ => 2-Demethylmenaquinone 7 + S-Adenosyl-L-methionine + NADPH in the cytosol. S-adenosylmethione,2-demthylmenaquinone methyltransferase (menaquinone 7), no gene assigned.
- 2-Demethylmenaquinone 7 + CO2 + NADH + Diphosphate => 1,4-Dihydroxy-2-naphthoate + all-trans-Heptaprenyl diphosphate + NAD+ in the cytosol. 1,4-dihydroxy-2-naphthoate polyprenyltransferase (EC 2.5.1.74), no gene assigned.
- 1,4-Dihydroxy-2-naphthoate + all-trans-Octaprenyl diphosphate => 2-Demethylmenaquinone 8 + CO2 + H+ + Diphosphate in the cytosol. 1,4-dihydroxy-2-naphthoate octaprenyltransferase, encoded by 679205.4.1930.peg.
- 2-Demethylmenaquinone 8 + S-Adenosyl-L-methionine <=> S-Adenosyl-L-homocysteine + H+ + Menaquinone 8 in the cytosol. S-adenosylmethione:2-demthylmenaquinone methyltransferase (menaquinone 8), encoded by 679205.4.2241.peg.
- 1,4-Dihydroxy-2-naphthoate + H+ + all-trans-Octaprenyl diphosphate => 2-Demethylmenaquinol 8 + CO2 + Diphosphate in the cytosol. 1,4-dihydroxy-2-naphthoate octaprenyltransferase (EC 2.5.1.74), no gene assigned.
- 2-Demethylmenaquinol 8 + S-Adenosyl-L-methionine => S-Adenosyl-L-homocysteine + H+ + Menaquinol 8 in the cytosol. S-adenosylmethione:2-demthylmenaquinole methyltransferase (menaquinone 8) (EC 2.1.1.163), no gene assigned.
- 2-Octaprenyl-3-methyl-5-hydroxy-6-methoxy-1,4-benzoquinol + S-Adenosyl-L-methionine => S-Adenosyl-L-homocysteine + H+ + Ubiquinol-8 in the cytosol. 3-Dimethylubiquinonol 3-methyltransferase (EC 2.1.1.64), no gene assigned.
- 2-Octaprenyl-6-hydroxyphenol + S-Adenosyl-L-methionine => 2-Octaprenyl-6-methoxyphenol + S-Adenosyl-L-homocysteine + H+ in the cytosol. 2-octaprenyl-6-hydroxyphenol methylase (EC 2.1.1.222, 2.1.1.64), encoded by 679205.4.1830_11.peg or 679205.4.1830_11.peg.
- 2-Octaprenyl-6-methoxyphenol + O2 => 2-Octaprenyl-6-methoxy-1,4-benzoquinone + H2O in the cytosol. 2-octaprenyl-6-methoxyphenol hydroxylase (EC 1.14.13.-), encoded by 679205.4.1589.peg.
- 2-Octaprenyl-6-methoxyphenol + 2 ATP + 3 H2O + NAD+ => 2-Octaprenyl-6-methoxy-1,4-benzoquinol + 2 ADP + 3 H+ + NADH + 2 phosphate in the cytosol. 2-octaprenyl-6-methoxyphenol hydroxylase (anaerobic) (EC 1.14.13.-), no gene assigned.
- 2-Octaprenyl-6-methoxy-1,4-benzoquinol + S-Adenosyl-L-methionine => 2-Octaprenyl-3-methyl-6-methoxy- 1,4-benzoquinol + S-Adenosyl-L-homocysteine + H+ in the cytosol. 2-Octaprenyl-6-methoxy-benzoquinol methylase (EC 2.1.1.201), no gene assigned.
- 2-Octaprenyl-3-methyl-6-methoxy- 1,4-benzoquinol + 2 ATP + 3 H2O + NAD+ => 2-Octaprenyl-3-methyl-5-hydroxy-6-methoxy-1,4-benzoquinol + 2 ADP + 3 H+ + NADH + 2 phosphate in the cytosol. 2-Octaprenyl-3-methyl-6-methoxy-1,4-benzoquinol hydroxylase (anaerobic) (EC 1.14.13.-), no gene assigned.
- chorismate => 4-hydroxybenzoate + Pyruvate in the cytosol. Chorismate pyruvate lyase (EC 4.1.3.40), encoded by 679205.4.1233_1.peg.
- 4-hydroxybenzoate + all-trans-Octaprenyl diphosphate => 3-Octaprenyl-4-hydroxybenzoate + Diphosphate in the cytosol. Hydroxybenzoate octaprenyltransferase (EC 2.5.1.39), encoded by 679205.4.1234_4.peg.
- 3-Octaprenyl-4-hydroxybenzoate + H+ => 2-Octaprenylphenol + CO2 in the cytosol. Octaprenyl-hydroxybenzoate decarboxylase (EC 4.1.1.-), encoded by 679205.4.2249_6.peg.
- 2-Octaprenylphenol + H+ + NADPH + O2 => 2-Octaprenyl-6-hydroxyphenol + H2O + NADP+ in the cytosol. R04987 (EC 1.14.13.-), encoded by 679205.4.1588.peg.
- 2-Octaprenylphenol + 2 ATP + 3 H2O + NAD+ => 2-Octaprenyl-6-hydroxyphenol + 2 ADP + 3 H+ + NADH + 2 phosphate in the cytosol. 2-Octaprenylphenol hydroxylase (anaerobic), no gene assigned.
- 2-Oxoglutarate + H+ + Isochorismate <=> 2-Succinyl-6-hydroxy-2,4-cyclohexadiene-1-carboxylate + CO2 + Pyruvate in the cytosol. 2 succinyl 6 hydroxy 2 4 cyclohexadiene 1 carboxylate synthase (EC 4.2.99.20, 2.2.1.9), no gene assigned.
- 2-Succinyl-6-hydroxy-2,4-cyclohexadiene-1-carboxylate => H2O + o-Succinylbenzoate in the cytosol. O-succinylbenzoate-CoA synthase (EC 4.2.1.-), encoded by 679205.4.1800.peg.
- ATP + CoA + o-Succinylbenzoate => AMP + Diphosphate + O-Succinylbenzoyl-CoA in the cytosol. o-succinylbenzoate-CoA ligase (EC 6.2.1.26), encoded by 679205.4.1801.peg.
- H+ + O-Succinylbenzoyl-CoA => 1,4-Dihydroxy-2-naphthoyl-CoA + H2O in the cytosol. 1,4-dihydroxy-2-naphthoyl-CoA synthase, encoded by HMPREF9347_RS17330.
- 1,4-Dihydroxy-2-naphthoyl-CoA + H2O => CoA + 1,4-Dihydroxy-2-naphthoate + H+ in the cytosol. 1,4-dihydroxy-2-naphthoyl-CoA hydrolase, encoded by 679205.4.1725.peg.
- O-Succinylbenzoyl-CoA => CoA + 1,4-Dihydroxy-2-naphthoate in the cytosol. naphthoate synthase (EC 4.1.3.36), encoded by 679205.4.1799.peg.
- chorismate <=> Isochorismate in the cytosol. isochorismate synthase (EC 5.4.99.6), encoded by 679205.4.1796.peg.
- 2-Oxoglutarate + H+ + Isochorismate => 2-Succinyl-5-enolpyruvyl-6-hydroxy-3-cyclohexene-1-carboxylate + CO2 in the cytosol. 2-succinyl-5-enolpyruvyl-6-hydroxy-3-cyclohexene-1-carboxylic-acid synthase (EC 2.2.1.9), encoded by 679205.4.1797.peg.
- 2-Succinyl-5-enolpyruvyl-6-hydroxy-3-cyclohexene-1-carboxylate => 2-Succinyl-6-hydroxy-2,4-cyclohexadiene-1-carboxylate + Pyruvate in the cytosol. 2-succinyl-6-hydroxy-2,4-cyclohexadiene-1-carboxylate synthase (EC 4.2.99.20), encoded by 679205.4.1798.peg.

Genes: 679205.4.676_16.peg, 679205.4.1589.peg, 679205.4.2241.peg, 679205.4.1233_1.peg, 679205.4.1930.peg, HMPREF9347_RS17330, 679205.4.1830_11.peg, 679205.4.1234_4.peg, 679205.4.1796.peg, 679205.4.1725.peg, 679205.4.1588.peg, 679205.4.1799.peg, 679205.4.2249_6.peg, 679205.4.1797.peg, 679205.4.1798.peg, 679205.4.1801.peg, 679205.4.1800.peg